Cardiolipin Biosynthesis CL(18:2(9Z,12Z)/20:2(11Z,14Z)/16:1(9Z)/18:0) (PW301563)

Organism: Mus musculus
Category: Metabolic
Propagated by homology from PW219643

Summary:
Cardiolipin (CL) is an important component of the inner mitochondrial membrane where it constitutes about 20% of the total lipid composition. It is essential for the optimal function of numerous enzymes that are involved in mitochondrial energy metabolism (Wikipedia). Cardiolipin biosynthesis occurs mainly in the mitochondria, but there also exists an alternative synthesis route for CDP-diacylglycerol that takes place in the endoplasmic reticulum. This second route may supplement this pathway. All membrane-localized enzymes are coloured dark green in the image. First, dihydroxyacetone phosphate (or glycerone phosphate) from glycolysis is used by the cytosolic enzyme glycerol-3-phosphate dehydrogenase [NAD(+)] to synthesize sn-glycerol 3-phosphate. Second, the mitochondrial outer membrane enzyme glycerol-3-phosphate acyltransferase esterifies an acyl-group to the sn-1 position of sn-glycerol 3-phosphate to form 1-acyl-sn-glycerol 3-phosphate (lysophosphatidic acid or LPA). Third, the enzyme 1-acyl-sn-glycerol-3-phosphate acyltransferase converts LPA into phosphatidic acid (PA or 1,2-diacyl-sn-glycerol 3-phosphate) by esterifying an acyl-group to the sn-2 position of the glycerol backbone. PA is then transferred to the inner mitochondrial membrane to continue cardiolipin synthesis. Fourth, magnesium-dependent phosphatidate cytidylyltransferase catalyzes the conversion of PA into CDP-diacylglycerol. Fifth, CDP-diacylglycerol--glycerol-3-phosphate 3-phosphatidyltransferase synthesizes phosphatidylglycerophosphate (PGP). Sixth, phosphatidylglycerophosphatase and protein-tyrosine phosphatase dephosphorylates PGP to form phosphatidylglycerol (PG). Last, cardiolipin synthase catalyzes the synthesis of cardiolipin by transferring a phosphatidyl group from a second CDP-diacylglycerol to PG. It requires a divalent metal cation cofactor.

Proteins:
Glycerol-3-phosphate dehydrogenase [NAD(+)], cytoplasmic (Gpd1, P13707); Glycerol-3-phosphate dehydrogenase [NAD(+)], cytoplasmic (Gpd1, Q5DTS5); 1-Acyl-sn-glycerol-3-phosphate acyltransferase epsilon (Agpat5, Q9D1E8); 1-acyl-sn-glycerol-3-phosphate acyltransferase epsilon (Agpat5, Q8CGN6); Phosphatidate cytidylyltransferase 2 (Cds2, Q99L43); Phosphatidate cytidylyltransferase 2 (Cds2, Q6NSU1); CDP-diacylglycerol--glycerol-3-phosphate 3-phosphatidyltransferase, mitochondrial (Pgs1, Q8BHF7); CDP-diacylglycerol--glycerol-3-phosphate 3-phosphatidyltransferase, mitochondrial (Pgs1, Q8R4R7); Phosphatidylglycerophosphatase and protein-tyrosine phosphatase 1 (Ptpmt1, Q66GT5); Phosphatidylglycerophosphatase and protein-tyrosine phosphatase 1 (Ptpmt1, Q9D622); Glycerol-3-phosphate acyltransferase; Cardiolipin synthase

Genes in the diagram:
Gpam, Crls1

Metabolites:
CDP-DG(16:1(9Z)/18:0); Coenzyme A; Cytidine monophosphate; Cytidine triphosphate; Dihydroxyacetone phosphate; Eicosadienoyl-CoA; Glycerol 3-phosphate; Hydrogen Ion; Linoleoyl-CoA; LysoPA(18:2(9Z,12Z)/0:0); NAD; NADH; PA(18:2(9Z,12Z)/20:2(11Z,14Z)); PG(16:0/16:0); Phosphate; Pyrophosphate; Water

Reactions among these elements:
1. Dihydroxyacetone phosphate + NADH => Glycerol 3-phosphate + NAD; catalyst: Glycerol-3-phosphate dehydrogenase [NAD(+)], cytoplasmic (Gpd1)
2. Linoleoyl-CoA + Glycerol 3-phosphate => Coenzyme A + LysoPA(18:2(9Z,12Z)/0:0); catalyst: Glycerol-3-phosphate acyltransferase (Gpam), glycerol-3-phosphate acyltransferase
3. LysoPA(18:2(9Z,12Z)/0:0) + Eicosadienoyl-CoA => Coenzyme A + PA(18:2(9Z,12Z)/20:2(11Z,14Z)); catalyst: 1-Acyl-sn-glycerol-3-phosphate acyltransferase epsilon